One subsystem of SRR22360822_bin.19 (ParkinsonLab/Chicken_microbiome), a genome-scale metabolic model of an organism or community that the file does not name: 41 reactions and 8 genes.

1. chitobiose N-acetylglucosaminohydrolase, EC 3.2.1.52, 3.2.1.29, 3.2.1.30
   H2O + Chitobiose → 2 N-Acetyl-D-glucosamine  (cytosol)
   Genes: k141_42094_4046_5791 or k141_51364_958_2721 or k141_81525_5531_3828

2. Lactose galactohydrolase, EC 3.2.1.108
   H2O + LACT → D-Glucose + Galactose  (cytosol)
   Genes: k141_189803_870_2666

3. Galactosylglycerol galactohydrolase, EC 3.2.1.22
   H2O + Galactosylglycerol → Glycerol + Galactose  (cytosol)
   Genes: k141_52411_4551_6413

4. 3-O-alpha-D-Galactosyl-1D-myo-inositol galactohydrolase, EC 3.2.1.22
   H2O + Galactinol → Galactose + L-Inositol  (cytosol)
   Genes: k141_52411_4551_6413

5. Epimelibiose galactohydrolase, EC 3.2.1.22
   H2O + Epimelibiose → Galactose + D-Mannose  (cytosol)
   Genes: k141_52411_4551_6413

6. Melibiitol galactohydrolase, EC 3.2.1.22
   H2O + Melibiitol → Galactose + Sorbitol  (cytosol)
   Genes: k141_52411_4551_6413

7. beta-D-Galactosyl-1,4-beta-D-glucosylceramide N-acetylhexosaminohydrolase, EC 3.2.1.52, 3.2.1.29, 3.2.1.30
   H2O + GA2 → N-Acetyl-D-chondrosamine + LacCer  (cytosol)
   Genes: k141_42094_4046_5791 or k141_51364_958_2721 or k141_81525_5531_3828

8. a-galactosidase (stachyose), EC 3.2.1.22
   H2O + Stachyose → Galactose + Melitose  (cytosol)
   Genes: k141_52411_4551_6413

9. Raffinose galactohydrolase, EC 3.2.1.22
   H2O + Melitose → Sucrose + Galactose  (cytosol)
   Genes: k141_52411_4551_6413

10. Raffinose galactohydrolase, EC 3.2.1.22
   H2O + Melitose → Sucrose + beta D-Galactose  (cytosol)
   Genes: k141_52411_4551_6413

11. Raffinose galactohydrolase, EC 3.2.1.22
   H2O + Melitose → Sucrose + alpha-D-Galactose  (cytosol)
   Genes: k141_52411_4551_6413

12. alpha-galactosidase, putative / melibiase, putative / alpha-D-galactoside galactohydrolase, putative, EC 3.2.1.22
   H2O + Digalactosylceramide ⇌ Galactose + Cerebroside  (cytosol)
   Genes: k141_52411_4551_6413

13. alpha-galactosidase, putative / melibiase, putative / alpha-D-galactoside galactohydrolase, putative, EC 3.2.1.22
   H2O + DGDG ⇌ Galactose + MGDG  (cytosol)
   Genes: k141_52411_4551_6413

14. Trihexosylceramide N-acetylhexosaminohydrolase, EC 3.2.1.52, 3.2.1.29, 3.2.1.30
   H2O + Globoside → N-Acetyl-D-chondrosamine + Trihexosylceramide  (cytosol)
   Genes: k141_42094_4046_5791 or k141_51364_958_2721 or k141_81525_5531_3828

15. peptide-D-galactosyl-N-acetyl-alpha-D-galactosaminyl-L-serine D-galactosyl-N-acetyl-galactosaminohydrolase, EC 3.2.1.97, 3.2.1.110
   H2O + D-Galactosyl-3-(N-acetyl-beta-D-galactosaminyl)-L-serine → L-Serine + D-Galactosyl-3-N-acetyl-beta-D-galactosamine  (cytosol)
   Genes: k141_13717_7917_9419 or k141_13717_7704_8393 or k141_45903_4770_4084

16. rxn03838, EC 3.2.1.22
   H2O + Manninotriose → Galactose + Melibiose  (cytosol)
   Genes: k141_52411_4551_6413

17. melibiose galactohydrolase, EC 3.2.1.22
   H2O + Melibiose → D-Glucose + Galactose  (cytosol)
   Genes: k141_52411_4551_6413

18. alpha-D-galactosidase, EC 3.2.1.22
   H2O + Melibiose → beta-D-Glucose + alpha-D-Galactose  (cytosol)
   Genes: k141_52411_4551_6413

19. melibiose galactohydrolase, EC 3.2.1.22
   H2O + Melibiose → ALPHA-D-GLUCOSE + alpha-D-Galactose  (cytosol)
   Genes: k141_52411_4551_6413

20. N-Acetyl-D-galactosaminyl-(N-acetylneuraminyl)-D-galactosyl-D- glucosylceramide N-acetylhexosaminohydrolase, EC 3.2.1.52, 3.2.1.29, 3.2.1.30
   H2O + GM2 → N-Acetyl-D-chondrosamine + GM3  (cytosol)
   Genes: k141_42094_4046_5791 or k141_51364_958_2721 or k141_81525_5531_3828

21. Digalactosylceramide galactohydrolase, EC 3.2.1.22
   H2O + Digalactosylceramide → Galactose + Cerebroside  (cytosol)
   Genes: k141_52411_4551_6413

22. Digalactosyl-diacylglycerol galactohydrolase, EC 3.2.1.22
   H2O + DGDG → Galactose + MGDG  (cytosol)
   Genes: k141_52411_4551_6413

23. chitobiose N-acetylglucosaminohydrolase, EC 3.2.1.52, 3.2.1.29, 3.2.1.30
   H2O + Chitobiose → 2 N-Acetyl-beta-D-glucosamine  (cytosol)
   Genes: k141_42094_4046_5791 or k141_51364_958_2721 or k141_81525_5531_3828

24. Galactosylglycerol galactohydrolase, EC 3.2.1.22
   H2O + Galactosylglycerol → Glycerol + beta D-Galactose  (cytosol)
   Genes: k141_52411_4551_6413

25. Galactosylglycerol galactohydrolase, EC 3.2.1.22
   H2O + Galactosylglycerol → Glycerol + alpha-D-Galactose  (cytosol)
   Genes: k141_52411_4551_6413

26. 1-alpha-D-Galactosyl-myo-inositol galactohydrolase, EC 3.2.1.22
   H2O + Galactinol → L-Inositol + beta D-Galactose  (cytosol)
   Genes: k141_52411_4551_6413

27. 1-alpha-D-Galactosyl-myo-inositol galactohydrolase, EC 3.2.1.22
   H2O + Galactinol → L-Inositol + alpha-D-Galactose  (cytosol)
   Genes: k141_52411_4551_6413

28. Epimelibiose galactohydrolase, EC 3.2.1.22
   H2O + Epimelibiose → alpha-D-Galactose + ALPHA-D-MANNOSE  (cytosol)
   Genes: k141_52411_4551_6413

29. Lactose galactohydrolase, EC 3.2.1.108
   H2O + LACT → Galactose + ALPHA-D-GLUCOSE  (cytosol)
   Genes: k141_189803_870_2666

30. Melibiitol galactohydrolase, EC 3.2.1.22
   H2O + Melibiitol → Sorbitol + beta D-Galactose  (cytosol)
   Genes: k141_52411_4551_6413

31. Melibiitol galactohydrolase, EC 3.2.1.22
   H2O + Melibiitol → Sorbitol + alpha-D-Galactose  (cytosol)
   Genes: k141_52411_4551_6413

32. beta-D-Galactosyl-1,4-beta-D-glucosylceramide N-acetylhexosaminohydrolase, EC 3.2.1.52, 3.2.1.29, 3.2.1.30
   H2O + GA2 → LacCer + N-Acetyl-beta-D-galactosamine  (cytosol)
   Genes: k141_42094_4046_5791 or k141_51364_958_2721 or k141_81525_5531_3828

33. R03634, EC 3.2.1.22
   H2O + Stachyose → Melitose + beta D-Galactose  (cytosol)
   Genes: k141_52411_4551_6413

34. R03634, EC 3.2.1.22
   H2O + Stachyose → Melitose + alpha-D-Galactose  (cytosol)
   Genes: k141_52411_4551_6413

35. Digalactosylceramide galactohydrolase, EC 3.2.1.22
   H2O + Digalactosylceramide → Cerebroside + beta D-Galactose  (cytosol)
   Genes: k141_52411_4551_6413

36. Digalactosylceramide galactohydrolase, EC 3.2.1.22
   H2O + Digalactosylceramide → Cerebroside + alpha-D-Galactose  (cytosol)
   Genes: k141_52411_4551_6413

37. Trihexosylceramide N-acetylhexosaminohydrolase, EC 3.2.1.52, 3.2.1.29, 3.2.1.30
   H2O + Globoside → Trihexosylceramide + N-Acetyl-beta-D-galactosamine  (cytosol)
   Genes: k141_42094_4046_5791 or k141_51364_958_2721 or k141_81525_5531_3828

38. Digalactosyl-diacylglycerol galactohydrolase, EC 3.2.1.22
   H2O + 2,3-Di-O-acyl-1-O-(6-O-alpha-D-galactosyl-beta-D-galactosyl)-D- glycerol → MGDG + beta D-Galactose  (cytosol)
   Genes: k141_52411_4551_6413

39. Digalactosyl-diacylglycerol galactohydrolase, EC 3.2.1.22
   H2O + 2,3-Di-O-acyl-1-O-(6-O-alpha-D-galactosyl-beta-D-galactosyl)-D- glycerol → MGDG + alpha-D-Galactose  (cytosol)
   Genes: k141_52411_4551_6413

40. N-Acetyl-D-galactosaminyl-(N-acetylneuraminyl)-D-galactosyl-D- glucosylceramide N-acetylhexosaminohydrolase, EC 3.2.1.52, 3.2.1.29, 3.2.1.30
   H2O + GM2 → GM3 + N-Acetyl-beta-D-galactosamine  (cytosol)
   Genes: k141_42094_4046_5791 or k141_51364_958_2721 or k141_81525_5531_3828

41. R05549, EC 3.2.1.22
   H2O + Manninotriose → Melibiose + alpha-D-Galactose  (cytosol)
   Genes: k141_52411_4551_6413

Genes: k141_42094_4046_5791, k141_51364_958_2721, k141_81525_5531_3828, k141_189803_870_2666, k141_52411_4551_6413, k141_13717_7917_9419, k141_13717_7704_8393, k141_45903_4770_4084

Subsystem: MUC-GLYCAN DEG